Selenocompound metabolism in an organism or community that the file does not name
Subsystem of Model Exported from COBRA Toolbox (emilpaulitz/PCM), a genome-scale metabolic model of an organism or community that the file does not name. It holds 6 reactions and 8 genes.

reaction | equation | compartment | EC | gene rule | PMID
R09365: 5-methyltetrahydropteroyltri-L-glutamate:L-selenohomocysteine Se-methyltransferase | 5-Methyltetrahydropteroyltri-L-glutamate + Selenohomocysteine → Tetrahydropteroyltri-L-glutamate + L-Selenomethionine | chloroplast | 2.1.1.14 | lcl_NC_033796.1_prot_XP_020256016.1_690 | -
R03596: hydrogen selenide:NADP+ oxidoreductase | 3 NADPH + 5 H+, proton + Selenite → 3 H2O, water + 3 NADP+ + Hydrogen selenide | chloroplast | 1.8.1.9 | lcl_NC_033798.1_prot_XP_020268373.1_10 | -
R03600: Hydrogen-sulfide:ferredoxin oxidoreductase | 3 H2O, water + 6 Oxidized ferredoxin + Hydrogen selenide ⇌ 8 H+, proton + 6 Reduced ferredoxin + Selenite | chloroplast | 1.8.7.1 | LOC109834440 | -
R04929: ATP:selenate adenylyltransferase | Adenosine 5-triphosphate + H+, proton + Selenate → Diphosphate, Pyrophosphate + Adenylyl selenate | chloroplast | 2.7.7.4 | LOC109825106 or lcl_NC_033796.1_prot_XP_020258873.1_3645 | -
R09372: methaneselenol:NADP+ oxidoreductase | 2 NADPH + 2 H+, proton + Methylselenic acid ⇌ 2 H2O, water + 2 NADP+ + Methaneselenol | chloroplast | 1.8.1.9 | lcl_NC_033798.1_prot_XP_020268373.1_10 | -
R03601: O3-Acetyl-L-serine acetate-lyase (adding hydrogen sulfide) | O-Acetyl-L-serine + Hydrogen selenide → Acetate + H+, proton + L-Selenocysteine | chloroplast | 2.5.1.47 | LOC109830211 or LOC109830677 or lcl_NC_033795.1_prot_XP_020252994.1_761 | -

Genes: lcl_NC_033798.1_prot_XP_020268373.1_10, LOC109834440, LOC109830211, LOC109830677, lcl_NC_033795.1_prot_XP_020252994.1_761, LOC109825106, lcl_NC_033796.1_prot_XP_020258873.1_3645, lcl_NC_033796.1_prot_XP_020256016.1_690